Pathway: Biosynthesis of siderophore group nonribosomal peptides - Escherichia coli O45:K1:H7 S88 (ExPEC)
KEGG pathway ecz01053
Organism: Escherichia coli O45:K1:H7 S88 (ExPEC) (Prokaryotes > Bacteria > Enterobacteria > Escherichia)
Projected from a reference pathway through KEGG orthologs, so not all of it need apply to this organism.
Class: Metabolism > Metabolism of terpenoids and polyketides

Reactions:
* Chorismate <=> Isochorismate (R01717, EC 5.4.4.2). Catalysed by isochorismate synthase: entC (ECS88_0632); menaquinone-specific isochorismate synthase: menF (ECS88_2416).
* Isochorismate => (2S,3S)-2,3-Dihydro-2,3-dihydroxybenzoate. Isochorismate + H2O <=> (2S,3S)-2,3-Dihydro-2,3-dihydroxybenzoate + Pyruvate (R03037, EC 3.3.2.1). Catalysed by bifunctional isochorismate lyase / aryl carrier protein: entB (ECS88_0634).
* (2S,3S)-2,3-Dihydro-2,3-dihydroxybenzoate => 2,3-Dihydroxybenzoate. (2S,3S)-2,3-Dihydro-2,3-dihydroxybenzoate + NAD+ <=> 2,3-Dihydroxybenzoate + NADH + H+ (R01505, EC 1.3.1.28). Catalysed by 2,3-dihydro-2,3-dihydroxybenzoate dehydrogenase: entA (ECS88_0635).
* 2,3-Dihydroxybenzoate => Enterochelin. 6 ATP + 3 2,3-Dihydroxybenzoate + 3 L-Serine <=> Enterochelin + 6 AMP + 6 Diphosphate (R07644, EC 6.3.2.14). Catalysed by bifunctional isochorismate lyase / aryl carrier protein: entB; enterobactin synthetase component D / holo-[acyl-carrier protein] synthase: entD (ECS88_0621); 2,3-dihydroxybenzoate---[aryl-carrier protein] ligase: entE (ECS88_0633); L-serine---[L-seryl-carrier protein] ligase: entF (ECS88_0625).
* Isochorismate => Salicylate. Isochorismate <=> Salicylate + Pyruvate (R06602, EC 4.2.99.21). Catalysed by salicylate synthetase: irp (ECS88_2032).

Other genes on the map:
* ybdB (ECS88_0636): putative esterase [K24147]
* irp (ECS88_2041): salicyl-AMP ligase YbtE [K04783; EC 6.3.2.-]
* irp (ECS88_2037): High-molecular-weight nonribosomal peptide/polyketide synthetase 2 (HMWP2) [K04784]
* irp (ECS88_2039): Thiazolinyl-S-HMWP1 reductase YbtU [K04785]
* irp (ECS88_2038): High-molecular-weight nonribosomal peptide/polyketide synthetase 1 (HMWP1) [K04786]

Compounds on the reference map, across all species:
Citrate; 2,3-Dihydroxybenzoate; 3,4-Dihydroxybenzoate; Chorismate; Spermidine; Salicylate; Isochorismate; 3-Dehydroshikimate; (2S,3S)-2,3-Dihydro-2,3-dihydroxybenzoate; Enterochelin; Vibriobactin; Pyochelin; Yersiniabactin; Mycobactin S; Corynebactin; Myxochelin A; Myxochelin B; 3,4-Dihydroxybenzoyl-[aryl-carrier protein]; (3,4-Dihydroxybenzoyl)adenylate; N-Citryl-spermidine; N1-(3,4-Dihydroxybenzoyl)-N8-citryl spermidine; N8,N'8-Citryl-bis(spermidine); N1-(3,4-Dihydroxybenzoyl)-N8,N'8-citryl-bis(spermidine); Petrobactin

Related pathways:
* Phenylalanine, tyrosine and tryptophan biosynthesis
